# Metabolic pathways - Iocasia frigidifontis (part 5 of 6)
KEGG pathway ifn01100
Organism: Iocasia frigidifontis (Prokaryotes > Bacteria > Clostridia > Iocasia)
Derived from the reference map by orthology, which does not show that the pathway is active here.

## Further reactions
  Xanthosine 5'-phosphate <=> Xanthosine. Xanthosine 5'-phosphate + H2O <=> Xanthosine + Orthophosphate (R02719, EC 3.1.3.5). Catalysed by 5'/3'-nucleotidase: surE; 2',3'-cyclic-nucleotide 2'-phosphodiesterase / 3'-nucleotidase / 5'-nucleotidase: GM661_00765.
  Xanthosine <=> Xanthine. Xanthosine + Orthophosphate <=> Xanthine + alpha-D-Ribose 1-phosphate (R02297, EC 2.4.2.1). Catalysed by purine-nucleoside phosphorylase: GM661_11165; purine-nucleoside phosphorylase: deoD.
  dGTP <=> dGMP. dGTP + H2O <=> dGMP + Diphosphate (R01855, EC 3.6.1.-). Catalysed by XTP/dITP diphosphohydrolase: GM661_03455.
  dGTP <=> Deoxyguanosine. dGTP + H2O <=> Deoxyguanosine + Triphosphate (R01856, EC 3.1.5.1). Catalysed by dGTPase: GM661_08315.
  Deoxyguanosine <=> dGMP. dGMP + H2O <=> Deoxyguanosine + Orthophosphate (R01968, EC 3.1.3.5). Catalysed by 5'/3'-nucleotidase: surE; 2',3'-cyclic-nucleotide 2'-phosphodiesterase / 3'-nucleotidase / 5'-nucleotidase: GM661_00765.
  Deoxyguanosine <=> Guanine. Deoxyguanosine + Orthophosphate <=> Guanine + 2-Deoxy-D-ribose 1-phosphate (R01969, EC 2.4.2.1). Catalysed by purine-nucleoside phosphorylase: GM661_11165; purine-nucleoside phosphorylase: deoD.
  GTP <=> dGTP. GTP + Formate <=> dGTP + CO2 + H2O (R11633, EC 1.1.98.6). Catalysed by ribonucleoside-triphosphate reductase (formate): GM661_09935.
  Dihydrofolate <=> Folate. Dihydrofolate + NAD+ <=> Folate + NADH + H+ (R02235, EC 1.5.1.3). Catalysed by dihydrofolate reductase: GM661_06920.
  Folate <=> Tetrahydrofolate. Tetrahydrofolate + 2 NAD+ <=> Folate + 2 NADH + 2 H+ (R00937, EC 1.5.1.3). Catalysed by dihydrofolate reductase: GM661_06920.
  Folinic acid <=> 5,10-Methenyltetrahydrofolate. ATP + Folinic acid + H+ <=> ADP + Orthophosphate + 5,10-Methenyltetrahydrofolate (R02301, EC 6.3.3.2). Catalysed by 5-formyltetrahydrofolate cyclo-ligase: GM661_08495.
  Tetrahydrofolate <=> 10-Formyltetrahydrofolate. L-Methionyl-tRNA + 10-Formyltetrahydrofolate <=> Tetrahydrofolate + N-Formylmethionyl-tRNA (R03940, EC 2.1.2.9). Catalysed by methionyl-tRNA formyltransferase: GM661_09250.
  Tetrahydrofolate <=> 5,10-Methenyltetrahydrofolate. 5'-Phosphoribosylglycinamide + 5,10-Methenyltetrahydrofolate + H2O <=> 5'-Phosphoribosyl-N-formylglycinamide + Tetrahydrofolate (R04326, EC 2.1.2.2). Catalysed by phosphoribosylglycinamide formyltransferase 1: GM661_10920.
  Folate <=> Tetrahydrofolate. Tetrahydrofolate + 2 NADP+ <=> Folate + 2 NADPH + 2 H+ (R00940, EC 1.5.1.3). Catalysed by dihydrofolate reductase: GM661_06920.
  Dihydrofolate <=> Folate. Dihydrofolate + NADP+ <=> Folate + NADPH + H+ (R02236, EC 1.5.1.3). Catalysed by dihydrofolate reductase: GM661_06920.
  L-Methionine <=> Methanethiol. O-Acetyl-L-homoserine + Methanethiol <=> L-Methionine + Acetate (R00651, EC 2.5.1.49). Catalysed by O-acetylhomoserine (thiol)-lyase: GM661_12505.
  Thiosulfate <=> Sulfite. Thiosulfate + Cyanide ion <=> Sulfite + Thiocyanate (R01931, EC 2.8.1.1). Catalysed by thiosulfate/3-mercaptopyruvate sulfurtransferase: GM661_13710.
  Adenosine <=> Adenine. Adenosine + Orthophosphate <=> Adenine + alpha-D-Ribose 1-phosphate (R01561, EC 2.4.2.1). Catalysed by purine-nucleoside phosphorylase: GM661_11165; purine-nucleoside phosphorylase: deoD; purine-nucleoside/S-methyl-5'-thioadenosine phosphorylase / adenosine deaminase: pgeF.
  AMP <=> Adenine. AMP + Diphosphate <=> Adenine + 5-Phospho-alpha-D-ribose 1-diphosphate (R00190, EC 2.4.2.7). Catalysed by adenine phosphoribosyltransferase: GM661_06345, GM661_08445.
  ATP <=> 3',5'-Cyclic AMP. ATP <=> 3',5'-Cyclic AMP + Diphosphate (R00089, EC 4.6.1.1). Catalysed by adenylate cyclase: GM661_02000.
  dATP <=> dADP. dATP + Pyruvate <=> dADP + Phosphoenolpyruvate (R01138, EC 2.7.1.40). Catalysed by pyruvate kinase: pyk.
  dADP <=> dAMP. ATP + dAMP <=> ADP + dADP (R01547, EC 2.7.4.3). Catalysed by adenylate kinase: GM661_15630.
  dAMP <=> Deoxyadenosine. dAMP + H2O <=> Deoxyadenosine + Orthophosphate (R02088, EC 3.1.3.5). Catalysed by 5'/3'-nucleotidase: surE; 2',3'-cyclic-nucleotide 2'-phosphodiesterase / 3'-nucleotidase / 5'-nucleotidase: GM661_00765.
  Deoxyadenosine <=> Adenine. Deoxyadenosine + Orthophosphate <=> Adenine + 2-Deoxy-D-ribose 1-phosphate (R02557, EC 2.4.2.1). Catalysed by purine-nucleoside phosphorylase: GM661_11165; purine-nucleoside phosphorylase: deoD.
  ATP <=> dATP. ATP + Formate <=> dATP + CO2 + H2O (R11634, EC 1.1.98.6). Catalysed by ribonucleoside-triphosphate reductase (formate): GM661_09935.
  Cob(I)yrinate a,c diamide <=> Adenosyl cobyrinate a,c diamide. Cob(I)yrinate a,c diamide + ATP <=> Adenosyl cobyrinate a,c diamide + Triphosphate (R05220, EC 2.5.1.17). Catalysed by cob(I)alamin adenosyltransferase: GM661_12930; cob(I)alamin adenosyltransferase: GM661_12860.
  1-(5'-Phosphoribosyl)-5-amino-4-imidazolecarboxamide <=> 5-Amino-4-imidazolecarboxyamide. 1-(5'-Phosphoribosyl)-5-amino-4-imidazolecarboxamide + Diphosphate <=> 5-Amino-4-imidazolecarboxyamide + 5-Phospho-alpha-D-ribose 1-diphosphate (R04378, EC 2.4.2.7). Catalysed by adenine phosphoribosyltransferase: GM661_06345, GM661_08445.
  Hypoxanthine <=> Deoxyinosine. Deoxyinosine + Orthophosphate <=> Hypoxanthine + 2-Deoxy-D-ribose 1-phosphate (R02748, EC 2.4.2.1). Catalysed by purine-nucleoside phosphorylase: GM661_11165; purine-nucleoside phosphorylase: deoD.
  IMP <=> Hypoxanthine. IMP + Diphosphate <=> Hypoxanthine + 5-Phospho-alpha-D-ribose 1-diphosphate (R01132, EC 2.4.2.8). Catalysed by hypoxanthine phosphoribosyltransferase: hpt.
  Dimethylallyl diphosphate <=> tRNA containing 6-isopentenyladenosine. Dimethylallyl diphosphate + tRNA adenine <=> Diphosphate + tRNA containing 6-isopentenyladenosine (R01122, EC 2.5.1.75). Catalysed by tRNA dimethylallyltransferase: miaA (GM661_10090).
  3-Methyl-2-oxobutanoic acid <=> L-Valine. L-Valine + Pyruvate <=> 3-Methyl-2-oxobutanoic acid + L-Alanine (R01215, EC 2.6.1.66). Catalysed by alanine-synthesizing transaminase: GM661_04185.
  alpha-D-Glucose <=> D-Fructose (R00878, EC 5.3.1.5). Catalysed by xylose isomerase: xylA (GM661_01660).
  D-Fructose <=> D-Fructose 6-phosphate. ATP + D-Fructose <=> ADP + D-Fructose 6-phosphate (R00760, EC 2.7.1.4). Catalysed by fructokinase: GM661_07975, GM661_08140.
  D-Fructose <=> D-Fructose 1-phosphate. ATP + D-Fructose <=> ADP + D-Fructose 1-phosphate (R00866, EC 2.7.1.3). Catalysed by ketohexokinase: GM661_17920, GM661_18270.
  D-Fructose 1-phosphate <=> Glycerone phosphate. D-Fructose 1-phosphate <=> Glycerone phosphate + D-Glyceraldehyde (R02568, EC 4.1.2.13). Catalysed by fructose-bisphosphate aldolase, class II: GM661_02070, GM661_09420, GM661_17325, GM661_18265.
  D-Fructose 1-phosphate <=> D-Fructose 1,6-bisphosphate. ATP + D-Fructose 1-phosphate <=> ADP + D-Fructose 1,6-bisphosphate (R13203, EC 2.7.1.56). Catalysed by 1-phosphofructokinase: GM661_00850, GM661_00865, pfkB (GM661_18740).
  D-Fructose <=> D-Fructose 1-phosphate. Protein N(pi)-phospho-L-histidine + D-Fructose <=> Protein histidine + D-Fructose 1-phosphate (R03232, EC 2.7.1.202). Catalysed by fructose PTS system EIIA component: GM661_18735; fructose PTS system EIIBC or EIIC component: GM661_18730.
  alpha-D-Glucose <=> beta-D-Glucose (R01602, EC 5.1.3.3). Catalysed by aldose 1-epimerase: GM661_04780.
  beta-D-Glucose <=> beta-D-Glucose 6-phosphate. ATP + beta-D-Glucose <=> ADP + beta-D-Glucose 6-phosphate (R01600, EC 2.7.1.2). Catalysed by glucokinase: GM661_03100.
  alpha-D-Glucose <=> Dextrin. Dextrin + H2O <=> D-Glucose + Dextrin (R01791, EC 3.2.1.10). Catalysed by oligo-1,6-glucosidase: GM661_01725.
  alpha-D-Glucose 6-phosphate <=> alpha-D-Glucose. Protein N(pi)-phospho-L-histidine + D-Glucose <=> Protein histidine + alpha-D-Glucose 6-phosphate (R02738, EC 2.7.1.199). Catalysed by sugar PTS system EIIA component: GM661_18350.
  CTP <=> CMP. CTP + H2O <=> CMP + Diphosphate (R00515, EC 3.6.1.-). Catalysed by nucleoside triphosphate pyrophosphatase: GM661_04295.
  CMP <=> Cytidine. CMP + H2O <=> Cytidine + Orthophosphate (R00511, EC 3.1.3.5). Catalysed by 5'/3'-nucleotidase: surE; 2',3'-cyclic-nucleotide 2'-phosphodiesterase / 3'-nucleotidase / 5'-nucleotidase: GM661_00765.
  Cytidine <=> Uridine. Cytidine + H2O <=> Uridine + Ammonia (R01878, EC 3.5.4.5). Catalysed by cytidine deaminase: cdd (GM661_12515).
  Cytidine <=> Cytosine. Cytidine + Orthophosphate <=> Cytosine + alpha-D-Ribose 1-phosphate (R02296, EC 2.4.2.2). Catalysed by pyrimidine-nucleoside phosphorylase: GM661_11160.
  CMP <=> Cytidine. ATP + Cytidine <=> ADP + CMP (R00513, EC 2.7.1.48). Catalysed by uridine kinase: GM661_09810.
  CMP <=> Cytidine. UTP + Cytidine <=> UDP + CMP (R00516). Catalysed by uridine kinase: GM661_09810.
  CMP <=> Cytidine. GTP + Cytidine <=> GDP + CMP (R00517, EC 2.7.1.48). Catalysed by uridine kinase: GM661_09810.
  CMP <=> Cytidine. dATP + Cytidine <=> dADP + CMP (R01548). Catalysed by uridine kinase: GM661_09810.
  CMP <=> Cytidine. dGTP + Cytidine <=> dGDP + CMP (R02091). Catalysed by uridine kinase: GM661_09810.
  CMP <=> Cytidine. dCTP + Cytidine <=> dCDP + CMP (R02371). Catalysed by uridine kinase: GM661_09810.
  CMP <=> Cytidine. dUTP + Cytidine <=> dUDP + CMP (R02372). Catalysed by uridine kinase: GM661_09810.
  CDP <=> CMP. ATP + CMP <=> ADP + CDP (R00512, EC 2.7.4.25). Catalysed by CMP/dCMP kinase: GM661_09655.
  dCTP <=> dUTP. dCTP + H2O <=> dUTP + Ammonia (R02325, EC 3.5.4.13). Catalysed by dCTP deaminase: dcd (GM661_15420).
  dUDP <=> dUMP. ATP + dUMP <=> ADP + dUDP (R02098, EC 2.7.4.9). Catalysed by dTMP kinase: GM661_00970.
  dUMP <=> dCMP. dCMP + H2O <=> dUMP + Ammonia (R01663, EC 3.5.4.12). Catalysed by dCMP deaminase: GM661_12540.
  dUTP <=> UTP. UTP + Formate <=> dUTP + CO2 + H2O (R11635, EC 1.1.98.6). Catalysed by ribonucleoside-triphosphate reductase (formate): GM661_09935.
  CTP <=> dCTP. CTP + Formate <=> dCTP + CO2 + H2O (R11636, EC 1.1.98.6). Catalysed by ribonucleoside-triphosphate reductase (formate): GM661_09935.
  L-Lysine <=> (3S)-3,6-Diaminohexanoate (R00461, EC 5.4.3.2). Catalysed by lysine 2,3-aminomutase: ablA (GM661_13180).
  (3S)-3,6-Diaminohexanoate <=> (3S,5S)-3,5-Diaminohexanoate (R03275, EC 5.4.3.3). Catalysed by beta-lysine 5,6-aminomutase alpha subunit: GM661_14625; beta-lysine 5,6-aminomutase beta subunit: GM661_14620.
  (3S,5S)-3,5-Diaminohexanoate <=> (S)-5-Amino-3-oxohexanoic acid. (3S,5S)-3,5-Diaminohexanoate + H2O + NAD+ <=> (S)-5-Amino-3-oxohexanoic acid + Ammonia + NADH + H+ (R03349, EC 1.4.1.11). Catalysed by L-erythro-3,5-diaminohexanoate dehydrogenase: GM661_14605.
  (S)-5-Amino-3-oxohexanoic acid <=> L-3-Aminobutyryl-CoA. (S)-5-Amino-3-oxohexanoic acid + Acetyl-CoA <=> L-3-Aminobutyryl-CoA + Acetoacetate (R10564, EC 2.3.1.247). Catalysed by 3-keto-5-aminohexanoate cleavage enzyme: GM661_14610.
  L-3-Aminobutyryl-CoA <=> Crotonoyl-CoA. L-3-Aminobutyryl-CoA <=> Crotonoyl-CoA + Ammonia (R03030, EC 4.3.1.14). Catalysed by 3-aminobutyryl-CoA ammonia-lyase: GM661_14615.
  Glutaconyl-1-CoA <=> Crotonoyl-CoA. Glutaconyl-1-CoA <=> Crotonoyl-CoA + CO2 (R03028, EC 1.3.8.6, 7.2.4.5). Catalysed by carboxybiotin decarboxylase: GM661_13940.
  D-Lysine <=> (2R,5S)-2,5-Diaminohexanoate (R02852, EC 5.4.3.3). Catalysed by beta-lysine 5,6-aminomutase alpha subunit: GM661_14625; beta-lysine 5,6-aminomutase beta subunit: GM661_14620.
  L-Serine <=> D-Serine (R00589, EC 5.1.1.10). Catalysed by amino-acid racemase: GM661_05655.
  L-Serine <=> 5,10-Methylenetetrahydromethanopterin. L-Serine + 5,6,7,8-Tetrahydromethanopterin <=> 5,10-Methylenetetrahydromethanopterin + Glycine + H2O (R09099, EC 2.1.2.1). Catalysed by glycine hydroxymethyltransferase: GM661_03090.
  D-Glycerate <=> 2-Hydroxy-3-oxopropanoate. D-Glycerate + NAD+ <=> 2-Hydroxy-3-oxopropanoate + NADH + H+ (R01745, EC 1.1.1.60). Catalysed by 2-hydroxy-3-oxopropionate reductase: GM661_02115, GM661_04565.
  D-Glycerate <=> 2-Hydroxy-3-oxopropanoate. D-Glycerate + NADP+ <=> 2-Hydroxy-3-oxopropanoate + NADPH + H+ (R01747, EC 1.1.1.60). Catalysed by 2-hydroxy-3-oxopropionate reductase: GM661_02115, GM661_04565.
  Chitobiose <=> N-Acetyl-alpha-D-glucosamine 1-phosphate. Chitobiose + Orthophosphate <=> N-Acetyl-D-glucosamine + N-Acetyl-alpha-D-glucosamine 1-phosphate (R09942, EC 2.4.1.280). Catalysed by N,N'-diacetylchitobiose phosphorylase: GM661_08070.
  Hydroxyproline <=> L-1-Pyrroline-3-hydroxy-5-carboxylate. Hydroxyproline + NAD+ <=> L-1-Pyrroline-3-hydroxy-5-carboxylate + NADH + H+ (R03291, EC 1.5.1.2). Catalysed by pyrroline-5-carboxylate reductase: proC.
  Hydroxyproline <=> L-1-Pyrroline-3-hydroxy-5-carboxylate. Hydroxyproline + NADP+ <=> L-1-Pyrroline-3-hydroxy-5-carboxylate + NADPH + H+ (R03293, EC 1.5.1.2). Catalysed by pyrroline-5-carboxylate reductase: proC.
  alpha-D-Ribose 1-phosphate <=> D-Ribose 5-phosphate (R01057, EC 5.4.2.2, 5.4.2.7). Catalysed by phosphoglucomutase: GM661_02420; phosphopentomutase: GM661_04425.
  UMP <=> UTP. UTP + H2O <=> UMP + Diphosphate (R00662, EC 3.6.1.-). Catalysed by nucleoside triphosphate pyrophosphatase: GM661_04295.
  UMP <=> Uridine. UMP + H2O <=> Uridine + Orthophosphate (R00963, EC 3.1.3.5). Catalysed by 5'/3'-nucleotidase: surE; 2',3'-cyclic-nucleotide 2'-phosphodiesterase / 3'-nucleotidase / 5'-nucleotidase: GM661_00765.
  UMP <=> Uracil. UMP + Diphosphate <=> Uracil + 5-Phospho-alpha-D-ribose 1-diphosphate (R00966, EC 2.4.2.9). Catalysed by uracil phosphoribosyltransferase: GM661_02170; pyrimidine operon attenuation protein / uracil phosphoribosyltransferase: pyrR (GM661_09090).
  UMP <=> Uridine. UTP + Uridine <=> UDP + UMP (R00967). Catalysed by uridine kinase: GM661_09810.
  UMP <=> Uridine. GTP + Uridine <=> GDP + UMP (R00968, EC 2.7.1.48). Catalysed by uridine kinase: GM661_09810.
  UMP <=> Uridine. ITP + Uridine <=> IDP + UMP (R00970). Catalysed by uridine kinase: GM661_09810.
  UMP <=> Uridine. dGTP + Uridine <=> dGDP + UMP (R01880). Catalysed by uridine kinase: GM661_09810.
  UMP <=> Uridine. dTTP + Uridine <=> dTDP + UMP (R02097). Catalysed by uridine kinase: GM661_09810.
  UMP <=> Uridine. dCTP + Uridine <=> dCDP + UMP (R02327). Catalysed by uridine kinase: GM661_09810.
  UMP <=> Uridine. dUTP + Uridine <=> dUDP + UMP (R02332). Catalysed by uridine kinase: GM661_09810.
  Thiamin diphosphate <=> Thiamin monophosphate. Thiamin diphosphate + H2O <=> Thiamin monophosphate + Orthophosphate (R00615, EC 3.6.1.-). Catalysed by ribosome biogenesis GTPase / thiamine phosphate phosphatase: rsgA.
  Thiamin diphosphate <=> Thiamin triphosphate. Thiamin diphosphate + ADP <=> Thiamin triphosphate + AMP (R11319, EC 2.7.4.3). Catalysed by adenylate kinase: GM661_15630.
  2-Polyprenyl-6-methoxy-1,4-benzoquinone <=> 2-Polyprenyl-3-methyl-6-methoxy-1,4-benzoquinone. 2-Polyprenyl-6-methoxy-1,4-benzoquinone + S-Adenosyl-L-methionine <=> 2-Polyprenyl-3-methyl-6-methoxy-1,4-benzoquinone + S-Adenosyl-L-homocysteine (R08774). Catalysed by demethylmenaquinone methyltransferase / 2-methoxy-6-polyprenyl-1,4-benzoquinol methylase: ubiE.
  L-Aspartate 4-semialdehyde <=> L-Homocysteine. Hydrogen sulfide + L-Aspartate 4-semialdehyde + 2 Reduced ferredoxin + 2 H+ <=> L-Homocysteine + H2O + 2 Oxidized ferredoxin (R12505, EC 2.8.1.16). Catalysed by L-aspartate semialdehyde sulfurtransferase: GM661_16200; L-aspartate semialdehyde sulfurtransferase ferredoxin: GM661_16195.
  meso-2,6-Diaminoheptanedioate <=> UDP-N-acetylmuramoyl-L-alanyl-gamma-D-glutamyl-meso-2,6-diaminopimelate. ATP + UDP-N-acetylmuramoyl-L-alanyl-D-glutamate + meso-2,6-Diaminoheptanedioate <=> ADP + Orthophosphate + UDP-N-acetylmuramoyl-L-alanyl-gamma-D-glutamyl-meso-2,6-diaminopimelate (R02788, EC 6.3.2.13). Catalysed by UDP-N-acetylmuramoyl-L-alanyl-D-glutamate--2,6-diaminopimelate ligase: GM661_08645, murE (GM661_16020).
  UDP-N-acetylmuramoyl-L-alanyl-gamma-D-glutamyl-meso-2,6-diaminopimelate <=> UDP-N-acetylmuramoyl-L-alanyl-D-glutamyl-6-carboxy-L-lysyl-D-alanyl-D-alanine. ATP + UDP-N-acetylmuramoyl-L-alanyl-gamma-D-glutamyl-meso-2,6-diaminopimelate + D-Alanyl-D-alanine <=> ADP + Orthophosphate + UDP-N-acetylmuramoyl-L-alanyl-D-glutamyl-6-carboxy-L-lysyl-D-alanyl-D-alanine (R04617, EC 6.3.2.10). Catalysed by UDP-N-acetylmuramoyl-tripeptide--D-alanyl-D-alanine ligase: murF (GM661_08650).
  UDP-N-acetylmuramoyl-L-alanyl-D-glutamyl-6-carboxy-L-lysyl-D-alanyl-D-alanine <=> Undecaprenyl-diphospho-N-acetylmuramoyl-L-alanyl-D-glutamyl-meso-2,6-diaminopimeloyl-D-alanyl-D-alanine. UDP-N-acetylmuramoyl-L-alanyl-D-glutamyl-6-carboxy-L-lysyl-D-alanyl-D-alanine + di-trans,poly-cis-Undecaprenyl phosphate <=> UMP + Undecaprenyl-diphospho-N-acetylmuramoyl-L-alanyl-D-glutamyl-meso-2,6-diaminopimeloyl-D-alanyl-D-alanine (R05630, EC 2.7.8.13). Catalysed by phospho-N-acetylmuramoyl-pentapeptide-transferase: GM661_08655.
  Undecaprenyl-diphospho-N-acetylmuramoyl-L-alanyl-D-glutamyl-meso-2,6-diaminopimeloyl-D-alanyl-D-alanine <=> Undecaprenyl-diphospho-N-acetylmuramoyl-(N-acetylglucosamine)-L-alanyl-D-glutamyl-meso-2,6-diaminopimeloyl-D-alanyl-D-alanine. Undecaprenyl-diphospho-N-acetylmuramoyl-L-alanyl-D-glutamyl-meso-2,6-diaminopimeloyl-D-alanyl-D-alanine + UDP-N-acetyl-alpha-D-glucosamine <=> Undecaprenyl-diphospho-N-acetylmuramoyl-(N-acetylglucosamine)-L-alanyl-D-glutamyl-meso-2,6-diaminopimeloyl-D-alanyl-D-alanine + UDP (R05032, EC 2.4.1.227). Catalysed by UDP-N-acetylglucosamine--N-acetylmuramyl-(pentapeptide) pyrophosphoryl-undecaprenol N-acetylglucosamine transferase: murG (GM661_08670).
  Sucrose <=> D-Glucose + D-Fructose. Sucrose + H2O <=> D-Fructose + D-Glucose (R00801, EC 3.2.1.10, 3.2.1.20, 3.2.1.26). Catalysed by oligo-1,6-glucosidase: GM661_01725; alpha-glucosidase: GM661_14990; beta-fructofuranosidase: GM661_14800.
  Sucrose <=> D-Glucose 1-phosphate. Sucrose + Orthophosphate <=> D-Fructose + D-Glucose 1-phosphate (R00803, EC 2.4.1.7). Catalysed by sucrose phosphorylase: gtfA (GM661_00120).
  alpha,alpha-Trehalose <=> D-Glucose. alpha,alpha-Trehalose + Orthophosphate <=> D-Glucose + beta-D-Glucose 1-phosphate (R02727, EC 2.4.1.64). Catalysed by alpha,alpha-trehalose phosphorylase: GM661_16400.
  UDP-glucose <=> alpha,alpha'-Trehalose 6-phosphate. UDP-glucose + alpha-D-Glucose 6-phosphate <=> UDP + alpha,alpha'-Trehalose 6-phosphate (R02737, EC 2.4.1.15). Catalysed by trehalose 6-phosphate synthase/phosphatase: GM661_04180.
  alpha,alpha'-Trehalose 6-phosphate <=> alpha,alpha-Trehalose. alpha,alpha'-Trehalose 6-phosphate + H2O <=> alpha,alpha-Trehalose + Orthophosphate (R02778, EC 3.1.3.12). Catalysed by trehalose 6-phosphate phosphatase: otsB (GM661_04175); trehalose 6-phosphate synthase/phosphatase: GM661_04180.
  Cellobiose <=> D-Glucose. Cellobiose + H2O <=> 2 D-Glucose (R00306, EC 3.2.1.21). Catalysed by beta-glucosidase: GM661_14260, GM661_14690, GM661_16175; beta-glucosidase: GM661_15070.
  Cellobiose <=> D-Glucose 1-phosphate. Cellobiose + Orthophosphate <=> D-Glucose 1-phosphate + D-Glucose (R00952, EC 2.4.1.20). Catalysed by cellobiose phosphorylase: GM661_04220, GM661_08075, GM661_15060.
  Cellulose <=> Cellodextrin. Cellulose + H2O <=> Cellulose + Cellodextrin (R11307, EC 3.2.1.4). Catalysed by endoglucanase: GM661_03755, GM661_08065.
  Cellodextrin <=> Cellobiose. Cellodextrin + (n-2) H2O <=> (n-2) D-Glucose + Cellobiose (R02887, EC 3.2.1.21). Catalysed by beta-glucosidase: GM661_14260, GM661_14690, GM661_16175; beta-glucosidase: GM661_15070.
  Cellodextrin <=> Cellobiose (R11308, EC 3.2.1.4). Catalysed by endoglucanase: GM661_03755, GM661_08065.
  beta-D-Glucoside <=> D-Glucose. beta-D-Glucoside + H2O <=> D-Glucose + ROH (R03527, EC 3.2.1.21). Catalysed by beta-glucosidase: GM661_14260, GM661_14690, GM661_16175; beta-glucosidase: GM661_15070.
  D-Glucuronolactone <=> D-Glucarate. D-Glucuronolactone + NAD+ + 2 H2O <=> D-Glucarate + NADH + H+ (R02957, EC 1.2.1.3). Catalysed by aldehyde dehydrogenase (NAD+): GM661_12200.
  D-Glucarate <=> 5-Dehydro-4-deoxy-D-glucarate. D-Glucarate <=> 5-Dehydro-4-deoxy-D-glucarate + H2O (R02752, EC 4.2.1.40). Catalysed by glucarate dehydratase: gudD (GM661_02105), GM661_02120.
  D-Glucarate <=> 2-Dehydro-3-deoxy-D-glucarate. D-Glucarate <=> 2-Dehydro-3-deoxy-D-glucarate + H2O (R08056, EC 4.2.1.40). Catalysed by glucarate dehydratase: gudD, GM661_02120.
  3-Dehydro-L-gulonate <=> (4R,5S)-4,5,6-Trihydroxy-2,3-dioxohexanoate. 3-Dehydro-L-gulonate + NAD+ <=> (4R,5S)-4,5,6-Trihydroxy-2,3-dioxohexanoate + NADH + H+ (R02637, EC 1.1.1.130). Catalysed by 3-dehydro-L-gulonate 2-dehydrogenase: GM661_17375.
  3-Dehydro-L-gulonate <=> (4R,5S)-4,5,6-Trihydroxy-2,3-dioxohexanoate. 3-Dehydro-L-gulonate + NADP+ <=> (4R,5S)-4,5,6-Trihydroxy-2,3-dioxohexanoate + NADPH + H+ (R02639, EC 1.1.1.130). Catalysed by 3-dehydro-L-gulonate 2-dehydrogenase: GM661_17375.
  3-Dehydro-L-gulonate <=> 3-Dehydro-L-gulonate 6-phosphate. 3-Dehydro-L-gulonate + ATP <=> 3-Dehydro-L-gulonate 6-phosphate + ADP (R07127, EC 2.7.1.53). Catalysed by L-xylulokinase: GM661_17315.
  L-Xylulose <=> L-Xylulose 5-phosphate. ATP + L-Xylulose <=> ADP + L-Xylulose 5-phosphate (R01901, EC 2.7.1.53). Catalysed by L-xylulokinase: GM661_17315.
  L-Xylulose <=> L-Xylulose 1-phosphate. ATP + L-Xylulose <=> ADP + L-Xylulose 1-phosphate (R01902, EC 2.7.1.5). Catalysed by rhamnulokinase: GM661_01435.
  L-Arabinose <=> L-Ribulose (R01761, EC 5.3.1.4). Catalysed by L-arabinose isomerase: araA (GM661_06225).
  Indole-3-acetaldehyde <=> Indole-3-acetate. Indole-3-acetaldehyde + NAD+ + H2O <=> Indole-3-acetate + NADH + H+ (R02678, EC 1.2.1.3). Catalysed by aldehyde dehydrogenase (NAD+): GM661_12200.
  Phenylacetyl-CoA <=> Phenylacetic acid. Phenylacetyl-CoA + H2O <=> Phenylacetic acid + CoA (R09840, EC 3.1.2.-). Catalysed by acyl-CoA thioesterase: GM661_14965.
  Nicotinate D-ribonucleotide <=> Nicotinate. Nicotinate D-ribonucleotide + Diphosphate + ADP + Orthophosphate <=> Nicotinate + 5-Phospho-alpha-D-ribose 1-diphosphate + ATP + H2O + H+ (R01724, EC 6.3.4.21). Catalysed by nicotinate phosphoribosyltransferase: GM661_12240.
  Nicotinate <=> Nicotinamide. Nicotinamide + H2O <=> Nicotinate + Ammonia (R01268, EC 3.5.1.19). Catalysed by nicotinamidase/pyrazinamidase: GM661_01175.
  Nicotinate D-ribonucleotide <=> Nicotinate D-ribonucleoside. Nicotinate D-ribonucleotide + H2O <=> Nicotinate D-ribonucleoside + Orthophosphate (R03346, EC 3.1.3.5). Catalysed by 5'/3'-nucleotidase: surE; 2',3'-cyclic-nucleotide 2'-phosphodiesterase / 3'-nucleotidase / 5'-nucleotidase: GM661_00765.
  Nicotinate D-ribonucleoside <=> Nicotinate. Nicotinate D-ribonucleoside + Orthophosphate <=> Nicotinate + alpha-D-Ribose 1-phosphate + H+ (R02295, EC 2.4.2.1). Catalysed by purine-nucleoside phosphorylase: GM661_11165; purine-nucleoside phosphorylase: deoD.
  NAD+ <=> NADP+. ATP + NAD+ <=> ADP + NADP+ (R00104, EC 2.7.1.23). Catalysed by NAD+ kinase: GM661_11275.
  NAD+ <=> Nicotinamide. NAD+ + Histone N6-acetyl-L-lysine + H2O <=> Nicotinamide + Histone-L-lysine + O-Acetyl-ADP-ribose + H+ (R10633, EC 2.3.1.286). Catalysed by NAD-dependent protein deacetylase/lipoamidase: GM661_12085.
  NAD+ <=> Nicotinamide. NAD+ + Protein N6-acetyl-L-lysine + H2O <=> Nicotinamide + Protein lysine + O-Acetyl-ADP-ribose + H+ (R10634, EC 2.3.1.286). Catalysed by NAD-dependent protein deacetylase/lipoamidase: GM661_12085.
  dGDP <=> dGTP. dGTP + Pyruvate <=> dGDP + Phosphoenolpyruvate (R01858, EC 2.7.1.40). Catalysed by pyruvate kinase: pyk.
  dGDP <=> dGMP. ATP + dGMP <=> ADP + dGDP (R02090, EC 2.7.4.8). Catalysed by guanylate kinase: GM661_09210.
  dCDP <=> dCMP. ATP + dCMP <=> ADP + dCDP (R01665, EC 2.7.4.25). Catalysed by CMP/dCMP kinase: GM661_09655.
  L-Alanine <=> Pyruvate. L-Alanine + NAD+ + H2O <=> Pyruvate + Ammonia + NADH + H+ (R00396, EC 1.4.1.1). Catalysed by alanine dehydrogenase: ald (GM661_04075).
  L-Alanine <=> D-Alanine (R00401, EC 5.1.1.1). Catalysed by alanine racemase: alr (GM661_04045), alr (GM661_15430).
  L-Arginine <=> D-Arginine (R00567, EC 5.1.1.10). Catalysed by amino-acid racemase: GM661_05655.
  Indole <=> L-Tryptophan. L-Serine + Indole <=> L-Tryptophan + H2O (R00674, EC 4.2.1.20). Catalysed by tryptophan synthase alpha chain: GM661_04480, GM661_15185; tryptophan synthase beta chain: trpB.
  2-Dehydro-3-deoxy-D-gluconate <=> (4S)-4,6-Dihydroxy-2,5-dioxohexanoate. 2-Dehydro-3-deoxy-D-gluconate + NAD+ <=> (4S)-4,6-Dihydroxy-2,5-dioxohexanoate + NADH + H+ (R01542, EC 1.1.1.127). Catalysed by 2-dehydro-3-deoxy-D-gluconate 5-dehydrogenase: GM661_01280, kduD (GM661_01380), GM661_04020, kduD (GM661_17550).
  O-Phospho-L-serine <=> L-Cysteine. O-Phospho-L-serine + Hydrogen sulfide <=> L-Cysteine + Orthophosphate (R07274, EC 2.5.1.47). Catalysed by cysteine synthase: cysK.
  Thymine <=> Thymidine. Thymidine + Orthophosphate <=> Thymine + 2-Deoxy-D-ribose 1-phosphate (R01570, EC 2.4.2.2). Catalysed by pyrimidine-nucleoside phosphorylase: GM661_11160.
  dTTP <=> dTMP. dTTP + H2O <=> dTMP + Diphosphate (R11323, EC 3.6.1.-). Catalysed by nucleoside triphosphate pyrophosphatase: GM661_04295.
  Thymidine <=> dTMP. dTMP + H2O <=> Thymidine + Orthophosphate (R01569, EC 3.1.3.5). Catalysed by 5'/3'-nucleotidase: surE; 2',3'-cyclic-nucleotide 2'-phosphodiesterase / 3'-nucleotidase / 5'-nucleotidase: GM661_00765.
  7,8-Diaminononanoate <=> 8-Amino-7-(carboxyamino)nonanoate. 7,8-Diaminononanoate + CO2 <=> 8-Amino-7-(carboxyamino)nonanoate (R12933, EC 6.3.3.3). Catalysed by dethiobiotin synthetase: bioD.
  Biotin <=> Biotinyl-5'-AMP. ATP + Biotin <=> Diphosphate + Biotinyl-5'-AMP (R01074, EC 6.3.4.15). Catalysed by BirA family transcriptional regulator, biotin operon repressor / biotin---[acetyl-CoA-carboxylase] ligase: GM661_16035.
  Biotinyl-5'-AMP <=> Holo-[carboxylase]. Biotinyl-5'-AMP + Apo-[carboxylase] <=> AMP + Holo-[carboxylase] (R05145, EC 6.3.4.15). Catalysed by BirA family transcriptional regulator, biotin operon repressor / biotin---[acetyl-CoA-carboxylase] ligase: GM661_16035.
  Starch <=> Dextrin. Starch <=> Dextrin + Maltose (R02112, EC 3.2.1.1, 3.2.1.133). Catalysed by alpha-amylase: GM661_16340; cyclomaltodextrinase / maltogenic alpha-amylase / neopullulanase: GM661_16320.
  Cyclomaltodextrin <=> Maltodextrin. Cyclomaltodextrin + H2O <=> Maltodextrin (R03122, EC 3.2.1.54). Catalysed by cyclomaltodextrinase / maltogenic alpha-amylase / neopullulanase: GM661_16320.
  Maltodextrin <=> Maltose. Maltodextrin + H2O <=> Maltose (R11262, EC 3.2.1.1, 3.2.1.133). Catalysed by alpha-amylase: GM661_16340; cyclomaltodextrinase / maltogenic alpha-amylase / neopullulanase: GM661_16320.
  Maltose <=> D-Glucose. Maltose + H2O <=> 2 D-Glucose (R00028, EC 3.2.1.20). Catalysed by alpha-glucosidase: GM661_14990.
  Maltose <=> D-Glucose. Maltose + Orthophosphate <=> D-Glucose + beta-D-Glucose 1-phosphate (R01555, EC 2.4.1.8). Catalysed by maltose phosphorylase: GM661_14995.
  S-Adenosyl-L-homocysteine <=> S-Inosyl-L-homocysteine. S-Adenosyl-L-homocysteine + H2O <=> S-Inosyl-L-homocysteine + Ammonia (R00193, EC 3.5.4.28). Catalysed by 5-methylthioadenosine/S-adenosylhomocysteine deaminase: GM661_09765.
  Tetrahydrobiopterin <=> 7,8-Dihydrobiopterin. Tetrahydrobiopterin + NADP+ <=> 7,8-Dihydrobiopterin + NADPH + H+ (R11765, EC 1.5.1.3). Catalysed by dihydrofolate reductase: GM661_06920.
  Naringenin <=> Naringenin 7-O-beta-D-glucoside. Naringenin 7-O-beta-D-glucoside + H2O <=> Naringenin + beta-D-Glucose (R13081, EC 3.2.1.21). Catalysed by beta-glucosidase: GM661_14260, GM661_14690, GM661_16175; beta-glucosidase: GM661_15070.
  (S)-4-Hydroxymandelonitrile <=> Dhurrin. Dhurrin + H2O <=> (S)-4-Hydroxymandelonitrile + beta-D-Glucose (R10035, EC 3.2.1.21). Catalysed by beta-glucosidase: GM661_14260, GM661_14690, GM661_16175; beta-glucosidase: GM661_15070.
  Methylamine <=> N-Methyl-L-glutamate. Methylamine + L-Glutamate <=> Ammonia + N-Methyl-L-glutamate (R01586, EC 2.1.1.21). Catalysed by methylamine---glutamate N-methyltransferase subunit C: GM661_04995.
  Propanoate <=> Propanoyl-CoA. ATP + Propanoate + CoA <=> AMP + Diphosphate + Propanoyl-CoA (R00925, EC 6.2.1.1). Catalysed by acetyl-CoA synthetase: GM661_08080.
  Propanoate <=> Propanoyl phosphate. ATP + Propanoate <=> ADP + Propanoyl phosphate (R01353, EC 2.7.2.1). Catalysed by acetate kinase: GM661_09570, GM661_12900.
  D-Tagatose 6-phosphate <=> D-Tagatose 1,6-bisphosphate. D-Tagatose 6-phosphate + ATP <=> D-Tagatose 1,6-bisphosphate + ADP (R03236, EC 2.7.1.11, 2.7.1.144). Catalysed by 6-phosphofructokinase 1: pfkA; tagatose 6-phosphate kinase: GM661_17525; ATP-dependent phosphofructokinase / diphosphate-dependent phosphofructokinase: GM661_11170, GM661_17145.
  D-Tagatose 1,6-bisphosphate <=> D-Glyceraldehyde 3-phosphate. D-Tagatose 1,6-bisphosphate <=> Glycerone phosphate + D-Glyceraldehyde 3-phosphate (R01069, EC 4.1.2.40). Catalysed by tagatose 1,6-diphosphate aldolase GatY/KbaY: fba (GM661_06895), fba (GM661_17530); D-tagatose-1,6-bisphosphate aldolase subunit GatZ/KbaZ: GM661_06875.
  D-Tagatose 6-phosphate <=> D-Tagatose 1,6-bisphosphate. CTP + D-Tagatose 6-phosphate <=> CDP + D-Tagatose 1,6-bisphosphate (R03237, EC 2.7.1.11). Catalysed by 6-phosphofructokinase 1: pfkA.
  D-Tagatose 6-phosphate <=> D-Tagatose 1,6-bisphosphate. UTP + D-Tagatose 6-phosphate <=> UDP + D-Tagatose 1,6-bisphosphate (R03238, EC 2.7.1.11). Catalysed by 6-phosphofructokinase 1: pfkA.
  D-Tagatose 6-phosphate <=> D-Tagatose 1,6-bisphosphate. ITP + D-Tagatose 6-phosphate <=> IDP + D-Tagatose 1,6-bisphosphate (R03239, EC 2.7.1.11). Catalysed by 6-phosphofructokinase 1: pfkA.
  Glycerone <=> Glycerone phosphate. Phosphoenolpyruvate + Glycerone <=> Pyruvate + Glycerone phosphate (R01012, EC 2.7.1.121). Catalysed by phosphoenolpyruvate---glycerone phosphotransferase subunit DhaK: dhaK (GM661_17100), dhaK (GM661_17235), dhaK (GM661_17255); phosphoenolpyruvate---glycerone phosphotransferase subunit DhaL: dhaL (GM661_17095), dhaL (GM661_17230), dhaL (GM661_17250).
  Agmatine <=> N-Carbamoylputrescine. Agmatine + H2O <=> N-Carbamoylputrescine + Ammonia (R01416, EC 3.5.3.12). Catalysed by agmatine deiminase: aguA (GM661_16970).
  4-Aminobutyraldehyde <=> 4-Aminobutanoate. 4-Aminobutyraldehyde + NADP+ + H2O <=> 4-Aminobutanoate + NADPH + H+ (R01986, EC 1.2.1.3). Catalysed by aldehyde dehydrogenase (NAD+): GM661_12200.
  4-Aminobutyraldehyde <=> 4-Aminobutanoate. 4-Aminobutyraldehyde + NAD+ + H2O <=> 4-Aminobutanoate + NADH + H+ (R02549, EC 1.2.1.3). Catalysed by aldehyde dehydrogenase (NAD+): GM661_12200.
